One subsystem of AGORA2 Enterococcus faecium UAA910, a genome-scale metabolic model of Enterococcus faecium UAA910, version 2.01: 5 reactions and 5 genes.

1. glutamate racemase, EC 5.1.1.3
   D-Glutamate <=> L-glutamate  (cytosol)
   Genes: 1157477.3.900.peg

2. L-Alanine Transaminase, EC 2.6.1.2
   2-Oxoglutarate + L-alanine <=> L-glutamate + Pyruvate  (cytosol)
   Genes: 1157477.3.1017.peg

3. Glutamine Synthetase, EC 6.3.1.2
   ATP + L-glutamate + Ammonium => ADP + L-glutamine + H+ + phosphate  (cytosol)
   Genes: 1157477.3.1900_18.peg

4. Glutamate Decarboxylase, EC 4.1.1.15
   L-glutamate + H+ => 4-Aminobutanoate + CO2  (cytosol)
   Genes: SMO_RS04740

5. glutamate dehydrogenase (NADP), EC 1.4.1.4
   L-glutamate + H2O + NADP+ <=> 2-Oxoglutarate + H+ + NADPH + Ammonium  (cytosol)
   Genes: 1157477.3.2259_8.peg

Genes: 1157477.3.1017.peg, 1157477.3.1900_18.peg, SMO_RS04740, 1157477.3.2259_8.peg, 1157477.3.900.peg

Subsystem: Glutamate metabolism